stearate biosynthesis IV in an organism or community that the file does not name
Subsystem of Bl_obeum_A2162 (cumbof/muODE), a genome-scale metabolic model of an organism or community that the file does not name. It holds 67 reactions and 7 genes.

- (R)-3-Hydroxybutanoyl-[acyl-carrier protein] → H2O + But-2-enoyl-[acyl-carrier protein] in the cytosol. (3R)-3-Hydroxybutanoyl-[acyl-carrier-protein] hydro-lyase (EC 4.2.1.59), no gene assigned.
- (R)-3-Hydroxyacyl-[acyl-carrier protein] ⇌ H2O + But-2-enoyl-[acyl-carrier protein] in the cytosol. 3-hydroxyacyl-[acyl-carrier-protein] dehydratase (n-C4:0) (EC 4.2.1.59), no gene assigned.
- D-3-Hydroxyhexanoyl-[acp] ⇌ H2O + (2E)-Hexenoyl-[acp] in the cytosol. (3R)-3-Hydroxybutanoyl-[acyl-carrier-protein] hydro-lyase (EC 2.3.1.85, 2.3.1.86), encoded by NZ_DS483517_1_387 or NZ_DS483518_1_172.
- R-3-hydroxypalmitoyl-acyl-carrierprotein- ⇌ H2O + (2E)-Hexadecenoyl-[acp] in the cytosol. (3R)-3-Hydroxypalmitoyl-[acyl-carrier-protein] hydro-lyase (EC 2.3.1.85, 2.3.1.86), encoded by NZ_DS483517_1_387 or NZ_DS483518_1_172.
- (R)-3-Hydroxyoctanoyl-[acyl-carrier protein] → H2O + (2E)-Octenoyl-[acp] in the cytosol. (3R)-3-Hydroxybutanoyl-[acyl-carrier-protein] hydro-lyase (EC 2.3.1.85, 2.3.1.86), encoded by NZ_DS483517_1_387 or NZ_DS483518_1_172.
- HMA ⇌ H2O + (2E)-Tetradecenoyl-[acp] in the cytosol. (3R)-3-Hydroxypalmitoyl-[acyl-carrier-protein] hydro-lyase (EC 2.3.1.85, 2.3.1.86), encoded by NZ_DS483517_1_387 or NZ_DS483518_1_172.
- NADP + R-3-hydroxypalmitoyl-acyl-carrierprotein- ⇌ H+ + NADPH + 3-oxohexadecanoyl-acp in the cytosol. (3R)-3-Hydroxypalmitoyl-[acyl-carrier-protein]:NADP+ oxidoreductase (EC 1.1.1.100), encoded by NZ_DS483517_1_323 or NZ_DS483517_1_387 or NZ_DS483518_1_172.
- NADP + D-3-Hydroxyhexanoyl-[acp] ⇌ H+ + NADPH + 3-Oxohexanoyl-[acp] in the cytosol. (3R)-3-Hydroxyhexanoyl-[acyl-carrier-protein]:NADP+ oxidoreductase (EC 1.1.1.100), encoded by NZ_DS483517_1_323 or NZ_DS483517_1_387 or NZ_DS483518_1_172.
- NADP + (R)-3-Hydroxybutanoyl-[acyl-carrier protein] ⇌ H+ + NADPH + Acetoacetyl-ACP in the cytosol. (3R)-3-Hydroxybutanoyl-[acyl-carrier protein]:NADP+ oxidoreductase (EC 1.1.1.100), encoded by NZ_DS483517_1_323 or NZ_DS483517_1_387 or NZ_DS483518_1_172.
- NADP + D-3-Hydroxydodecanoyl-[acp] ⇌ H+ + NADPH + 3-oxododecanoyl-acp in the cytosol. (3R)-3-Hydroxydodecanoyl-[acyl-carrier-protein]:NADP+ oxidoreductase (EC 1.1.1.100), encoded by NZ_DS483517_1_323 or NZ_DS483517_1_387 or NZ_DS483518_1_172.
- NADP + (R)-3-Hydroxyoctanoyl-[acyl-carrier protein] ⇌ H+ + NADPH + 3-oxooctanoyl-acp in the cytosol. (3R)-3-Hydroxyoctanoyl-[acyl-carrier-protein]:NADP+ oxidoreductase (EC 1.1.1.100), encoded by NZ_DS483517_1_323 or NZ_DS483517_1_387 or NZ_DS483518_1_172.
- NADP + HMA ⇌ H+ + NADPH + 3-oxotetradecanoyl-acp in the cytosol. (3R)-3-Hydroxytetradecanoyl-[acyl-carrier-protein]:NADP+ oxidoreductase (EC 1.1.1.100), encoded by NZ_DS483517_1_323 or NZ_DS483517_1_387 or NZ_DS483518_1_172.
- H+ + Octanoyl-ACP + Malonyl-acyl-carrierprotein- → CO2 + 3-oxodecanoyl-acp + ACP in the cytosol. Octanoyl-[acyl-carrier protein]:malonyl-[acyl-carrier-protein] C-acyltransferase (decarboxylating) (EC 2.3.1.179, 2.3.1.41), encoded by NZ_DS483517_1_383 or NZ_DS483517_1_387 or NZ_DS483517_1_388 or NZ_DS483518_1_172.
- H+ + NADPH + 3-oxodecanoyl-acp → NADP + (R)-3-Hydroxydecanoyl-[acyl-carrier protein] in the cytosol. (3R)-3-Hydroxydecanoyl-[acyl-carrier-protein]:NADP+ oxidoreductase (EC 1.1.1.100), encoded by NZ_DS483517_1_323 or NZ_DS483517_1_387 or NZ_DS483518_1_172.
- (R)-3-Hydroxydecanoyl-[acyl-carrier protein] ⇌ H2O + (2E)-Decenoyl-[acp] in the cytosol. (3R)-3-Hydroxybutanoyl-[acyl-carrier-protein] hydro-lyase (EC 2.3.1.85, 2.3.1.86), encoded by NZ_DS483517_1_387 or NZ_DS483518_1_172.
- H+ + Myristoyl-ACP + Malonyl-acyl-carrierprotein- → CO2 + 3-oxohexadecanoyl-acp + ACP in the cytosol. Tetradecanoyl-[acyl-carrier protein]:malonyl-[acyl-carrier-protein] C-acyltransferase (decarboxylating) (EC 2.3.1.179, 2.3.1.41), encoded by NZ_DS483517_1_383 or NZ_DS483517_1_387 or NZ_DS483517_1_388 or NZ_DS483518_1_172.
- H+ + Dodecanoyl-ACP + Malonyl-acyl-carrierprotein- → CO2 + 3-oxotetradecanoyl-acp + ACP in the cytosol. dodecanoyl-[acyl-carrier-protein]:malonyl-[acyl-carrier-protein] C-acyltransferase (decarboxylating) (EC 2.3.1.179, 2.3.1.41), encoded by NZ_DS483517_1_383 or NZ_DS483517_1_387 or NZ_DS483517_1_388 or NZ_DS483518_1_172.
- H+ + Butyryl-ACP + Malonyl-acyl-carrierprotein- → CO2 + 3-Oxohexanoyl-[acp] + ACP in the cytosol. butyryl-[acyl-carrier protein]:malonyl-[acyl-carrier-protein] C-acyltransferase (decarboxylating) (EC 2.3.1.179, 2.3.1.41), encoded by NZ_DS483517_1_383 or NZ_DS483517_1_387 or NZ_DS483517_1_388 or NZ_DS483518_1_172.
- H+ + Malonyl-acyl-carrierprotein- + Acetyl-ACP → CO2 + Acetoacetyl-ACP + ACP in the cytosol. Acyl-[acyl-carrier-protein]:malonyl-[acyl-carrier-protein] C-acyltransferase (decarboxylating) (EC 2.3.1.179, 2.3.1.41), encoded by NZ_DS483517_1_383 or NZ_DS483517_1_387 or NZ_DS483517_1_388 or NZ_DS483518_1_172.
- H+ + Decanoyl-ACP + Malonyl-acyl-carrierprotein- → CO2 + 3-oxododecanoyl-acp + ACP in the cytosol. Decanoyl-[acyl-carrier protein]:malonyl-[acyl-carrier-protein] C-acyltransferase (decarboxylating) (EC 2.3.1.179, 2.3.1.41), encoded by NZ_DS483517_1_383 or NZ_DS483517_1_387 or NZ_DS483517_1_388 or NZ_DS483518_1_172.
- H+ + Hexanoyl-ACP + Malonyl-acyl-carrierprotein- → CO2 + 3-oxooctanoyl-acp + ACP in the cytosol. hexanoyl-[acyl-carrier protein]:malonyl-[acyl-carrier-protein] C-acyltransferase (decarboxylating) (EC 2.3.1.179, 2.3.1.41), encoded by NZ_DS483517_1_383 or NZ_DS483517_1_387 or NZ_DS483517_1_388 or NZ_DS483518_1_172.
- H+ + NADPH + 4-methyl-3-oxo-hexanoyl-ACP ⇌ NADP + 4-methyl-3-hydroxy-hexanoyl-ACP in the cytosol. 4-methyl-3-oxo-hexanoyl-ACP:NADP+ oxidoreductase (EC 1.1.1.100), encoded by NZ_DS483517_1_323 or NZ_DS483517_1_387.
- H+ + NADPH + 6-methyl-3-oxo-octanoyl-ACP ⇌ NADP + 6-methyl-3-hydroxy-octanoyl-ACP in the cytosol. 6-methyl-3-oxo-octanoyl-ACP:NADP+ oxidoreductase (EC 1.1.1.100), encoded by NZ_DS483517_1_323 or NZ_DS483517_1_387.
- H+ + NADPH + 8-methyl-3-oxo-decanoyl-ACP ⇌ NADP + 8-methyl-3-hydroxy-decanoyl-ACP in the cytosol. 8-methyl-3-oxo-decanoyl-ACP:NADP+ oxidoreductase (EC 1.1.1.100), encoded by NZ_DS483517_1_323 or NZ_DS483517_1_387.
- H+ + NADPH + 10-methyl-3-oxo-dodecanoyl-ACP ⇌ NADP + 10-methyl-3-hydroxy-dodecanoyl-ACP in the cytosol. 10-methyl-3-oxo-dodecanoyl-ACP:NADP+ oxidoreductase (EC 1.1.1.100), encoded by NZ_DS483517_1_323 or NZ_DS483517_1_387.
- H+ + NADPH + 12-methyl-3-oxo-tetra-decanoyl-ACP ⇌ NADP + 12-methyl-3-hydroxy-tetra-decanoyl-ACP in the cytosol. 12-methyl-3-oxo-tetra-decanoyl-ACP:NADP+ oxidoreductase (EC 1.1.1.100), encoded by NZ_DS483517_1_323 or NZ_DS483517_1_387.
- H+ + NADPH + 14-methyl-3-oxo-hexa-decanoyl-ACP ⇌ NADP + 14-methyl-3-hydroxy-hexa-decanoyl-ACP in the cytosol. 14-methyl-3-oxo-hexa-decanoyl-ACP:NADP+ oxidoreductase (EC 1.1.1.100), encoded by NZ_DS483517_1_323 or NZ_DS483517_1_387.
- H+ + NADPH + 5-methyl-3-oxo-hexanoyl-ACP ⇌ NADP + 5-methyl-3-hydroxy-hexanoyl-ACP in the cytosol. 5-methyl-3-oxo-hexanoyl-ACP:NADP+ oxidoreductase (EC 1.1.1.100), encoded by NZ_DS483517_1_323 or NZ_DS483517_1_387.
- H+ + NADPH + 7-methyl-3-oxo-octanoyl-ACP ⇌ NADP + 7-methyl-3-hydroxy-octanoyl-ACP in the cytosol. 7-methyl-3-oxo-octanoyl-ACP:NADP+ oxidoreductase (EC 1.1.1.100), encoded by NZ_DS483517_1_323 or NZ_DS483517_1_387.
- H+ + NADPH + 9-methyl-3-oxo-decanoyl-ACP ⇌ NADP + 9-methyl-3-hydroxy-decanoyl-ACP in the cytosol. 9-methyl-3-oxo-decanoyl-ACP:NADP+ oxidoreductase (EC 1.1.1.100), encoded by NZ_DS483517_1_323 or NZ_DS483517_1_387.
- H+ + NADPH + 11-methyl-3-oxo-dodecanoyl-ACP ⇌ NADP + 11-methyl-3-hydroxy-dodecanoyl-ACP in the cytosol. 11-methyl-3-oxo-dodecanoyl-ACP:NADP+ oxidoreductase (EC 1.1.1.100), encoded by NZ_DS483517_1_323 or NZ_DS483517_1_387.
- H+ + NADPH + 13-methyl-3-oxo-tetra-decanoyl-ACP ⇌ NADP + 13-methyl-3-hydroxy-tetra-decanoyl-ACP in the cytosol. 13-methyl-3-oxo-tetra-decanoyl-ACP:NADP+ oxidoreductase (EC 1.1.1.100), encoded by NZ_DS483517_1_323 or NZ_DS483517_1_387.
- H+ + NADPH + 15-methyl-3-oxo-hexa-decanoyl-ACP ⇌ NADP + 15-methyl-3-hydroxy-hexa-decanoyl-ACP in the cytosol. 15-methyl-3-oxo-hexa-decanoyl-ACP:NADP+ oxidoreductase (EC 1.1.1.100), encoded by NZ_DS483517_1_323 or NZ_DS483517_1_387.
- H+ + NADPH + 4-methyl-3-oxo-pentanoyl-ACP ⇌ NADP + 4-methyl-3-hydroxy-pentanoyl-ACP in the cytosol. 4-methyl-3-oxo-pentanoyl-ACP:NADP+ oxidoreductase (EC 1.1.1.100), encoded by NZ_DS483517_1_323 or NZ_DS483517_1_387.
- H+ + NADPH + 6-methyl-3-oxo-heptanoyl-ACP ⇌ NADP + 6-methyl-3-hydroxy-heptanoyl-ACP in the cytosol. 6-methyl-3-oxo-heptanoyl-ACP:NADP+ oxidoreductase (EC 1.1.1.100), encoded by NZ_DS483517_1_323 or NZ_DS483517_1_387.
- H+ + NADPH + 8-methyl-3-oxo-nonanoyl-ACP ⇌ NADP + 8-methyl-3-hydroxy-nonanoyl-ACP in the cytosol. 8-methyl-3-oxo-nonanoyl-ACP:NADP+ oxidoreductase (EC 1.1.1.100), encoded by NZ_DS483517_1_323 or NZ_DS483517_1_387.
- H+ + NADPH + 10-methyl-3-oxo-undecanoyl-ACP ⇌ NADP + 10-methyl-3-hydroxy-undecanoyl-ACP in the cytosol. 10-methyl-3-oxo-undecanoyl-ACP:NADP+ oxidoreductase (EC 1.1.1.100), encoded by NZ_DS483517_1_323 or NZ_DS483517_1_387.
- H+ + NADPH + 12-methyl-3-oxo-tridecanoyl-ACP ⇌ NADP + 12-methyl-3-hydroxy-tridecanoyl-ACP in the cytosol. 12-methyl-3-oxo-tridecanoyl-ACP:NADP+ oxidoreductase (EC 1.1.1.100), encoded by NZ_DS483517_1_323 or NZ_DS483517_1_387.
- H+ + NADPH + 14-methyl-3-oxo-pentadecanoyl-ACP ⇌ NADP + 14-methyl-3-hydroxy-pentadecanoyl-ACP in the cytosol. 14-methyl-3-oxo-pentadecanoyl-ACP:NADP+ oxidoreductase (EC 1.1.1.100), encoded by NZ_DS483517_1_323 or NZ_DS483517_1_387.
- H+ + NADPH + 3-Oxooctodecanoyl-ACP ⇌ NADP + 3-Hydroxyoctodecanoyl-ACP in the cytosol. 3-Hydroxyoctodecanoyl-ACP:NADP+ oxidoreductase (EC 1.1.1.100), encoded by NZ_DS483517_1_323 or NZ_DS483517_1_387.
- H2O + Dodecanoyl-ACP → H+ + ACP + ddca in the cytosol. Dodecanoyl-[acyl-carrier-protein] hydrolase (EC 3.1.2.21), encoded by NZ_DS483515_1_88 or NZ_DS483518_1_206.
- R-3-hydroxypalmitoyl-acyl-carrierprotein- ⇌ H2O + 2-Hexadecenoyl-[acyl-carrier protein] in the cytosol. (3R)-3-Hydroxypalmitoyl-[acyl-carrier protein] hydro-lyase (EC 4.2.1.59), no gene assigned.
- H+ + Malonyl-acyl-carrierprotein- + cis-dec-3-enoyl-[acyl-carrier protein] → CO2 + ACP + 3-oxo-cis-dodec-5-enoyl-[acyl-carrier protein] in the cytosol. 3-oxoacyl-[acyl-carrier-protein] synthase (n-C12:1) (EC 2.3.1.179, 2.3.1.41), encoded by NZ_DS483517_1_388.
- H+ + NADPH + 3-oxo-cis-dodec-5-enoyl-[acyl-carrier protein] ⇌ NADP + (R)-3-hydroxy-cis-dodec-5-enoyl-[acyl-carrier protein] in the cytosol. 3-oxoacyl-[acyl-carrier-protein] reductase (n-C12:1) (EC 1.1.1.100), encoded by NZ_DS483517_1_323 or NZ_DS483517_1_387.
- (R)-3-hydroxy-cis-dodec-5-enoyl-[acyl-carrier protein] → H2O + trans-3-cis-5-dodecenoyl-[acyl-carrier protein] in the cytosol. 3-hydroxyacyl-[acyl-carrier-protein] dehydratase (n-C12:1) (EC 4.2.1.59), no gene assigned.
- H+ + Malonyl-acyl-carrierprotein- + cis-dodec-5-enoyl-[acyl-carrier protein] → CO2 + ACP + 3-oxo-cis-myristol-7-eoyl-[acyl-carrier protein] in the cytosol. 3-oxoacyl-[acyl-carrier-protein] synthase (n-C14:1) (EC 2.3.1.179, 2.3.1.41), encoded by NZ_DS483517_1_388.
- H+ + NADPH + 3-oxo-cis-myristol-7-eoyl-[acyl-carrier protein] ⇌ NADP + (R)-3-hydroxy-cis-myristol-7-eoyl-[acyl-carrier protein] in the cytosol. 3-oxoacyl-[acyl-carrier-protein] reductase (n-C14:1) (EC 1.1.1.100), encoded by NZ_DS483517_1_323 or NZ_DS483517_1_387.
- (R)-3-hydroxy-cis-myristol-7-eoyl-[acyl-carrier protein] → H2O + trans-3-cis-7-myristoleoyl-[acyl-carrier protein] in the cytosol. 3-hydroxyacyl-[acyl-carrier-protein] dehydratase (n-C14:1) (EC 4.2.1.59), no gene assigned.
- H+ + Malonyl-acyl-carrierprotein- + Tetradecenoyl-ACP → CO2 + ACP + 3-oxo-cis-palm-9-eoyl-[acyl-carrier protein] in the cytosol. 3-oxoacyl-[acyl-carrier-protein] synthase (n-C16:1) (EC 2.3.1.179, 2.3.1.41), encoded by NZ_DS483517_1_388.
- H+ + NADPH + 3-oxo-cis-palm-9-eoyl-[acyl-carrier protein] ⇌ NADP + (R)-3-hydroxy-cis-palm-9-eoyl-[acyl-carrier protein] in the cytosol. 3-oxoacyl-[acyl-carrier-protein] reductase (n-C16:1) (EC 1.1.1.100), encoded by NZ_DS483517_1_323 or NZ_DS483517_1_387.
- (R)-3-hydroxy-cis-palm-9-eoyl-[acyl-carrier protein] → H2O + trans-3-cis-9-palmitoleoyl-[acyl-carrier protein] in the cytosol. 3-hydroxyacyl-[acyl-carrier-protein] dehydratase (n-C16:1) (EC 4.2.1.59), no gene assigned.
- H+ + Malonyl-acyl-carrierprotein- + Palmitoyl-ACP → CO2 + ACP + 3-Oxooctadecanoyl-[acyl-carrier protein] in the cytosol. 3-oxoacyl-[acyl-carrier-protein] synthase (n-C18:0) (EC 2.3.1.179, 2.3.1.41), encoded by NZ_DS483517_1_388.
- H+ + NADPH + 3-Oxooctadecanoyl-[acyl-carrier protein] ⇌ NADP + R-3-Hydroxyoctadecanoyl-acyl-carrierprotein- in the cytosol. 3-oxoacyl-[acyl-carrier-protein] reductase (n-C18:0) (EC 1.1.1.100), encoded by NZ_DS483517_1_323 or NZ_DS483517_1_387.
- R-3-Hydroxyoctadecanoyl-acyl-carrierprotein- → H2O + trans-octadec-2-enoyl-[acyl-carrier protein] in the cytosol. 3-hydroxyacyl-[acyl-carrier-protein] dehydratase (n-C18:0) (EC 4.2.1.59), no gene assigned.
- H+ + Malonyl-acyl-carrierprotein- + Hexadecenoyl-ACP → CO2 + ACP + 3-oxo-cis-vacc-11-enoyl-[acyl-carrier protein] in the cytosol. 3-oxoacyl-[acyl-carrier-protein] synthase (n-C18:1) (EC 2.3.1.179, 2.3.1.41), encoded by NZ_DS483517_1_388.
- H+ + NADPH + 3-oxo-cis-vacc-11-enoyl-[acyl-carrier protein] ⇌ NADP + (R)-3-hydroxy-cis-vacc-11-enoyl-[acyl-carrier protein] in the cytosol. 3-oxoacyl-[acyl-carrier-protein] reductase (n-C18:1) (EC 1.1.1.100), encoded by NZ_DS483517_1_323 or NZ_DS483517_1_387.
- (R)-3-hydroxy-cis-vacc-11-enoyl-[acyl-carrier protein] → H2O + trans-3-cis-11-vacceoyl-[acyl-carrier protein] in the cytosol. 3-hydroxyacyl-[acyl-carrier-protein] dehydratase (n-C18:1) (EC 4.2.1.59), no gene assigned.
- H2O + Decanoyl-ACP → H+ + ACP + Decanoate in the cytosol. fatty-acyl-ACP hydrolase (EC 3.1.2.14), no gene assigned.
- H2O + Myristoyl-ACP → H+ + ACP + Myristic acid in the cytosol. fatty-acyl-ACP hydrolase (EC 3.1.2.14), no gene assigned.
- H2O + Octanoyl-ACP → H+ + ACP + octanoate in the cytosol. fatty-acyl-ACP hydrolase (EC 3.1.2.14), no gene assigned.
- H2O + Octadecanoyl-ACP → H+ + ACP + ocdca in the cytosol. fatty-acyl-ACP hydrolase (EC 3.1.2.14), no gene assigned.
- 12 H+ + 8 NADPH + 4 Malonyl-acyl-carrierprotein- + Iso-C6:0 ACP → 4 CO2 + 4 H2O + 8 NADP + 4 ACP + Iso-C14:0 ACP in the cytosol. b-ketoacyl synthetase (Iso-C14:0) (EC 2.3.1.179, 2.3.1.41), encoded by NZ_DS483517_1_388.
- 12 H+ + 8 NADPH + 4 Malonyl-acyl-carrierprotein- + Iso-C7:0 ACP → 4 CO2 + 4 H2O + 8 NADP + 4 ACP + iso-C15:0 ACP in the cytosol. b-ketoacyl synthetase (Iso-C15:0) (EC 2.3.1.179, 2.3.1.41), encoded by NZ_DS483517_1_388.
- 15 H+ + 10 NADPH + 5 Malonyl-acyl-carrierprotein- + Fatty Acid (n-C5:0 ACP) → 5 CO2 + 5 H2O + 10 NADP + 5 ACP + pentadecanoyl-ACP (n-C15:0ACP) in the cytosol. b-ketoacyl synthetase (C15:0) (EC 2.3.1.179, 2.3.1.41), encoded by NZ_DS483517_1_388.
- 15 H+ + 10 NADPH + 5 Malonyl-acyl-carrierprotein- + Iso-C6:0 ACP → 5 CO2 + 5 H2O + 10 NADP + 5 ACP + Iso-C16:0 ACP in the cytosol. b-ketoacyl synthetase (Iso-C16:0) (EC 2.3.1.179, 2.3.1.41), encoded by NZ_DS483517_1_388.
- 18 H+ + 12 NADPH + 6 Malonyl-acyl-carrierprotein- + Fatty Acid (n-C5:0 ACP) → 6 CO2 + 6 H2O + 12 NADP + 6 ACP + heptadecanoyl-ACP (n-C17:0ACP) in the cytosol. b-ketoacyl synthetase (C17:0) (EC 2.3.1.179, 2.3.1.41), encoded by NZ_DS483517_1_388.
- H2O + Stearoyl-[acyl-carrier protein] → H+ + ACP + ocdca in the cytosol. RXN-9548 (EC 3.1.2.14), no gene assigned.